145 (SBRG/bigg_models): Transport, Outer Membrane Porin (part 1 of 2)
Organism: an organism or community that the file does not name
271 reactions and 7 genes.

1. (R)-Propane-1,2-diol transport via diffusion (extracellular to periplasm) (12PPDRtex)
   (R)-Propane-1,2-diol [extracellular] <-> (R)-Propane-1,2-diol [periplasm]
   Genes: ECs0268 or ECs1012 or ompN or ECs3104

2. (S)-Propane-1,2-diol transport via diffusion (extracellular to periplasm) (12PPDStex)
   (S)-Propane-1,2-diol [extracellular] <-> (S)-Propane-1,2-diol [periplasm]
   Genes: ECs0268 or ECs1012 or ompN or ECs3104

3. 23cAMP transport via diffusion (extracellular to periplasm) (23CAMPtex)
   2',3'-Cyclic AMP [extracellular] <-> 2',3'-Cyclic AMP [periplasm]
   Genes: ECs0268 or ECs1012 or ompN or ECs3104

4. 23cCMP transport via diffusion (extracellular to periplasm) (23CCMPtex)
   2',3'-Cyclic CMP [extracellular] <-> 2',3'-Cyclic CMP [periplasm]
   Genes: ECs0268 or ECs1012 or ompN or ECs3104

5. 23cGMP transport via diffusion (extracellular to periplasm) (23CGMPtex)
   2',3'-Cyclic GMP [extracellular] <-> 2',3'-Cyclic GMP [periplasm]
   Genes: ECs0268 or ECs1012 or ompN or ECs3104

6. 23cUMP transport via diffusion (extracellular to periplasm) (23CUMPtex)
   2',3'-Cyclic UMP [extracellular] <-> 2',3'-Cyclic UMP [periplasm]
   Genes: ECs0268 or ECs1012 or ompN or ECs3104

7. 2,3-diaminopropionate transport via diffusion (23DAPPAtex)
   2,3-diaminopropionate [extracellular] <-> 2,3-diaminopropionate [periplasm]
   Genes: ECs0268 or ECs1012 or ompN or ECs3104

8. Meso-2,6-Diaminoheptanedioate transport via diffusion (extracellular to periplasm) (26DAHtex)
   meso-2,6-Diaminoheptanedioate [extracellular] <-> meso-2,6-Diaminoheptanedioate [periplasm]
   Genes: ECs0268 or ECs1012 or ompN or ECs3104

9. Dihydroxyphenylacetaldehyde transport via diffusion (extracellular to periplasm) (34dhpactex)
   3,4-Dihydroxyphenylacetaldehyde [extracellular] <-> 3,4-Dihydroxyphenylacetaldehyde [periplasm]
   Genes: ECs0268 or ECs1012 or ompN or ECs3104

10. 3AMP transport via diffusion (extracellular to periplasm) (3AMPtex)
   3'-AMP [extracellular] <-> 3'-AMP [periplasm]
   Genes: ECs0268 or ECs1012 or ompN or ECs3104

11. 3CMP transport via diffusion (extracellular to periplasm) (3CMPtex)
   3'-cmp [extracellular] <-> 3'-cmp [periplasm]
   Genes: ECs0268 or ECs1012 or ompN or ECs3104

12. 3GMP transport via diffusion (extracellular to periplasm) (3GMPtex)
   3'-GMP [extracellular] <-> 3'-GMP [periplasm]
   Genes: ECs1012 or ompN or ECs3104 or ECs0268

13. 3-hydroxypropionate transport via diffusion (extracellular to periplasm) (3HPPtex)
   3-Hydroxypropanoate [extracellular] <-> 3-Hydroxypropanoate [periplasm]
   Genes: ompN or ECs1012 or ECs3104 or ECs0268

14. LalaDgluMdap (tripeptide) transport via diffusion (extracellular to periplasm) (3PEPTtex)
   L-alanine-D-glutamate-meso-2,6-diaminoheptanedioate [extracellular] <-> L-alanine-D-glutamate-meso-2,6-diaminoheptanedioate [periplasm]
   Genes: ECs0268 or ECs1012 or ompN or ECs3104

15. 3UMP transport via diffusion (extracellular to periplasm) (3UMPtex)
   3'-UMP [extracellular] <-> 3'-UMP [periplasm]
   Genes: ECs0268 or ECs1012 or ompN or ECs3104

16. 4-hydroxyphenylacetaldehyde transport via diffusion (extracellular to periplasm) (4HOXPACDtex)
   4-Hydroxyphenylacetaldehyde [extracellular] <-> 4-Hydroxyphenylacetaldehyde [periplasm]
   Genes: ECs0268 or ECs1012 or ompN or ECs3104

17. LalaDgluMdapDala (pentapeptide) transport via diffusion (extracellular to periplasm) (4PEPTtex)
   L-alanine-D-glutamate-meso-2,6-diaminoheptanedioate-D-alanine [extracellular] <-> L-alanine-D-glutamate-meso-2,6-diaminoheptanedioate-D-alanine [periplasm]
   Genes: ECs0268 or ECs1012 or ompN or ECs3104

18. 5-Dehydro-D-gluconate transport via diffusion (extracellular to periplasm) (5DGLCNtex)
   5-Dehydro-D-gluconate [extracellular] <-> 5-Dehydro-D-gluconate [periplasm]
   Genes: ECs0268 or ECs1012 or ECs3104 or ompN

19. 5-Methylthio-D-ribose transport via proton diffusion (extracellular to periplasm) (5MTRtex)
   5-Methylthio-D-ribose [extracellular] <-> 5-Methylthio-D-ribose [periplasm]
   Genes: ompN or ECs1012 or ECs3104 or ECs0268

20. 4-aminobutyrate transport via diffusion (extracellular to periplasm) (ABUTtex)
   4-Aminobutanoate [extracellular] <-> 4-Aminobutanoate [periplasm]
   Genes: ECs0268 or ECs1012 or ompN or ECs3104

21. Acetoacetate transport via diffusion (extracellular to periplasm) (ACACtex)
   Acetoacetate [extracellular] <-> Acetoacetate [periplasm]
   Genes: ECs0268 or ECs1012 or ompN or ECs3104

22. Acetaldehyde transport via diffusion (extracellular to periplasm) (ACALDtex)
   Acetaldehyde [extracellular] <-> Acetaldehyde [periplasm]
   Genes: ECs0268 or ECs1012 or ompN or ECs3104

23. N-acetyl-D-galactosamine 1-phosphate transport via diffusion (extracellular to periplasm) (ACGAL1Ptex)
   N-Acetyl-D-galactosamine 1-phosphate [extracellular] <-> N-Acetyl-D-galactosamine 1-phosphate [periplasm]
   Genes: ECs0268 or ECs1012 or ompN or ECs3104

24. N-acetyl-D-galactosamine transport via diffusion (extracellular to periplasm) (ACGALtex)
   N-Acetyl-D-galactosamine [extracellular] <-> N-Acetyl-D-galactosamine [periplasm]
   Genes: ECs0268 or ECs1012 or ompN or ECs3104

25. N-acetyl-D-glucosamine 1-phosphate transport via diffusion (extracellular to periplasm) (ACGAM1Ptex)
   N-Acetyl-D-glucosamine 1-phosphate [extracellular] <-> N-Acetyl-D-glucosamine 1-phosphate [periplasm]
   Genes: ECs0268 or ECs1012 or ompN or ECs3104

26. N-Acetyl-D-glucosamine transport via diffusion (extracellular to periplasm) (ACGAtex)
   N-Acetyl-D-glucosamine [extracellular] <-> N-Acetyl-D-glucosamine [periplasm]
   Genes: ECs0268 or ECs1012 or ompN or ECs3104

27. N-acetyl-D-mannosamine transport via diffusion (extracellular to periplasm) (ACMANAtex)
   N-Acetyl-D-mannosamine [extracellular] <-> N-Acetyl-D-mannosamine [periplasm]
   Genes: ECs0268 or ECs1012 or ompN or ECs3104

28. N-acetylmuramate transport via diffusion (extracellular to periplasm) (ACMUMtex)
   N-Acetylmuramate [extracellular] -> N-Acetylmuramate [periplasm]
   Genes: ECs0268 or ECs1012 or ompN or ECs3104

29. O-Acetyl-L-serine transport via diffusion (extracellular to periplasm) (ACSERtex)
   O-Acetyl-L-serine [extracellular] <-> O-Acetyl-L-serine [periplasm]
   Genes: ompN or ECs3104 or ECs0268 or ECs1012

30. Acetate transport via diffusion (extracellular to periplasm) (ACtex)
   Acetate [extracellular] <-> Acetate [periplasm]
   Genes: ECs0268 or ECs1012 or ompN or ECs3104

31. Adenine transport via diffusion (extracellular to periplasm) (ADEtex)
   Adenine [extracellular] <-> Adenine [periplasm]
   Genes: ECs0268 or ECs1012 or ompN or ECs3104

32. Agmatine transport via diffusion (extracellular to periplasm) (AGMtex)
   Agmatine [extracellular] <-> Agmatine [periplasm]
   Genes: ECs0268 or ECs1012 or ompN or ECs3104

33. Alpha-ketoglutarate transport via diffusion (extracellular to periplasm) (AKGtex)
   2-Oxoglutarate [extracellular] <-> 2-Oxoglutarate [periplasm]
   Genes: ECs0268 or ECs1012 or ompN or ECs3104

34. D-alanyl-D-alanine (DalaDala) transport via diffusion (extracellular to periplasm) (ALAALAtex)
   D-Alanyl-D-alanine [extracellular] <-> D-Alanyl-D-alanine [periplasm]
   Genes: ECs0268 or ECs1012 or ompN or ECs3104

35. L-alanine transport via diffusion (extracellular to periplasm) (ALAtex)
   L-Alanine [extracellular] <-> L-Alanine [periplasm]
   Genes: ECs0268 or ECs1012 or ompN or ECs3104

36. Allantoin transport via diffusion (extracellular to periplasm) (ALLTNtex)
   Allantoin [extracellular] <-> Allantoin [periplasm]
   Genes: ECs0268 or ECs1012 or ompN or ECs3104

37. Allose transport via diffusion (extracellular to periplasm) (ALLtex)
   D-Allose [extracellular] <-> D-Allose [periplasm]
   Genes: ECs0268 or ECs1012 or ompN or ECs3104

38. AMP transport via diffusion (extracellular to periplasm) (AMPtex)
   AMP [extracellular] <-> AMP [periplasm]
   Genes: ECs3104 or ECs1012 or ompN or ECs0268

39. GlcNAc-anhMurNAc transport via diffusion (extracellular to periplasm) (ANHGMtex)
   N-Acetyl-D-glucosamine(anhydrous)N-Acetylmuramic acid [extracellular] <-> N-Acetyl-D-glucosamine(anhydrous)N-Acetylmuramic acid [periplasm]
   Genes: ECs0268 or ECs1012 or ompN or ECs3104

40. Arbutin transport via diffusion (extracellular to periplasm) (ARBTtex)
   Arbutin [extracellular] -> Arbutin [periplasm]
   Genes: ECs3104 or ompN or ECs0268 or ECs1012

41. L-arabinose transport via diffusion (extracellular to periplasm) (ARBtex)
   L-Arabinose [extracellular] <-> L-Arabinose [periplasm]
   Genes: ECs0268 or ECs1012 or ompN or ECs3104

42. L-arginine transport via diffusion (extracellular to periplasm) (ARGtex)
   L-Arginine [extracellular] <-> L-Arginine [periplasm]
   Genes: ECs0268 or ECs1012 or ompN or ECs3104

43. L-ascorbate transport via diffusion (extracellular to periplasm) (ASCBtex)
   L-Ascorbate [extracellular] <-> L-Ascorbate [periplasm]
   Genes: ECs0268 or ECs1012 or ompN or ECs3104

44. L-asparagine transport via diffusion (extracellular to periplasm) (ASNtex)
   L-Asparagine [extracellular] <-> L-Asparagine [periplasm]
   Genes: ECs0268 or ECs1012 or ompN or ECs3104

45. Arsenite transport via diffusion (extracellular to periplasm) (ASO3tex)
   arsenite [extracellular] <-> arsenite [periplasm]
   Genes: ECs0268 or ECs1012 or ompN or ECs3104

46. L-aspartate transport via diffusion (extracellular to periplasm) (ASPtex)
   L-Aspartate [extracellular] <-> L-Aspartate [periplasm]
   Genes: ECs0268 or ECs1012 or ompN or ECs3104

47. Beta-alanine transport via diffusion (extracellular to periplasm) (BALAtex)
   beta-Alanine [extracellular] <-> beta-Alanine [periplasm]
   Genes: ECs0268 or ECs1012 or ompN or ECs3104

48. Biotin transport via diffusion (extracellular to periplasm) (BTNtex)
   Biotin [extracellular] <-> Biotin [periplasm]
   Genes: ECs3104 or ompN or ECs0268 or ECs1012

49. Butanesulfonate transport via diffusion (extracellular to periplasm) (BUTSO3tex)
   butanesulfonate [extracellular] <-> butanesulfonate [periplasm]
   Genes: ECs0268 or ECs1012 or ompN or ECs3104

50. Butyrate transport via diffusion (extracellular to periplasm) (BUTtex)
   Butyrate (n-C4:0) [extracellular] <-> Butyrate (n-C4:0) [periplasm]
   Genes: ECs0268 or ECs1012 or ompN or ECs3104

51. Calcium (Ca+2) transport via diffusion (extracellular to periplasm) (CA2tex), EC 3.6.3.8
   Calcium [extracellular] <-> Calcium [periplasm]
   Genes: ECs0268 or ECs1012 or ompN or ECs3104

52. Cadmium (Cd+2) transport via diffusion (extracellular to periplasm) (CD2tex)
   Cadmium [extracellular] <-> Cadmium [periplasm]
   Genes: ECs0268 or ECs1012 or ompN or ECs3104

53. L-Cysteinylglycine transport via diffusion (extracellular to periplasm) (CGLYtex)
   Cys-Gly [extracellular] <-> Cys-Gly [periplasm]
   Genes: ECs0268 or ECs1012 or ompN or ECs3104

54. Choline transport via diffusion (extracellular to periplasm) (CHLtex)
   Choline [extracellular] <-> Choline [periplasm]
   Genes: ECs0268 or ECs1012 or ompN or ECs3104

55. Chitobiose transport via diffusion (extracellular to periplasm) (CHTBStex)
   N,N'-diacetylchitobiose [extracellular] <-> N,N'-diacetylchitobiose [periplasm]
   Genes: ECs3104 or ECs1012 or ompN or ECs0268

56. Citrate transport via diffusion (extracellular to periplasm) (CITtex)
   Citrate [extracellular] <-> Citrate [periplasm]
   Genes: ECs0268 or ECs1012 or ompN or ECs3104

57. Chloride (Cl-1) transport via diffusion (extracellular to periplasm) (CLtex)
   Chloride [extracellular] <-> Chloride [periplasm]
   Genes: ECs0268 or ECs1012 or ompN or ECs3104

58. CMP transport via diffusion (extracellular to periplasm) (CMPtex)
   CMP [extracellular] <-> CMP [periplasm]
   Genes: ECs0268 or ECs1012 or ompN or ECs3104

59. Chloramphenicol transport via diffusion (extracellular to periplasm) (CMtex)
   Chloramphenicol [extracellular] <-> Chloramphenicol [periplasm]
   Genes: ompN or ECs3104 or ECs1012 or ECs0268

60. CO2 transport via diffusion (extracellular to periplasm) (CO2tex)
   CO2 [extracellular] <-> CO2 [periplasm]
   Genes: ECs0268 or ECs1012 or ompN or ECs3104

61. Cobalt (Co+2) transport via diffusion (extracellular to periplasm) (COBALT2tex)
   Co2+ [extracellular] <-> Co2+ [periplasm]
   Genes: ECs0268 or ECs1012 or ompN or ECs3104

62. Decanoate transport via diffusion (extracellular to periplasm) (DCAtex)
   Decanoate (n-C10:0) [extracellular] <-> Decanoate (n-C10:0) [periplasm]
   Genes: ECs0268 or ECs1012 or ompN or ECs3104

63. D-carnitine transport via diffusion (extracellular to periplasm) (CRNDtex)
   D-Carnitine [extracellular] <-> D-Carnitine [periplasm]
   Genes: ompN or ECs3104 or ECs1012 or ECs0268

64. L-carnitine transport via diffusion (extracellular to periplasm) (CRNtex)
   L-Carnitine [extracellular] <-> L-Carnitine [periplasm]
   Genes: ECs0268 or ECs1012 or ompN or ECs3104

65. Cytosine transport via diffusion (extracellular to periplasm) (CSNtex)
   Cytosine [extracellular] <-> Cytosine [periplasm]
   Genes: ECs0268 or ECs1012 or ompN or ECs3104

66. Copper (Cu+2) transport via diffusion (extracellular to periplasm) (CU2tex)
   Cu2+ [extracellular] <-> Cu2+ [periplasm]
   Genes: ECs3104 or ECs0268 or ECs1012 or ompN

67. Copper (Cu+1) transport via diffusion (extracellular to periplasm) (CUtex)
   Cu+ [extracellular] <-> Cu+ [periplasm]
   Genes: ECs0268 or ECs1012 or ompN or ECs3104

68. Cyanide transport via diffusion (extracellular to periplasm) (CYANtex)
   Hydrogen cyanide [extracellular] <-> Hydrogen cyanide [periplasm]
   Genes: ECs0268 or ECs1012 or ompN or ECs3104

69. Cyanate transport via diffusion (extracellular to periplasm) (CYNTtex)
   Cyanate [extracellular] <-> Cyanate [periplasm]
   Genes: ECs0268 or ECs1012 or ompN or ECs3104

70. D-cysteine transport via diffusion (extracellular to periplasm) (CYSDtex)
   D-Cysteine [extracellular] <-> D-Cysteine [periplasm]
   Genes: ECs0268 or ECs1012 or ompN or ECs3104

71. DCMP transport via diffusion (extracellular to periplasm) (DCMPtex)
   dCMP [extracellular] <-> dCMP [periplasm]
   Genes: ECs0268 or ECs1012 or ompN or ECs3104

72. L-cysteine transport via diffusion (extracellular to periplasm) (CYStex)
   L-Cysteine [extracellular] <-> L-Cysteine [periplasm]
   Genes: ECs0268 or ECs1012 or ompN or ECs3104

73. Cytidine transport via diffusion (extracellular to periplasm) (CYTDtex)
   Cytidine [extracellular] <-> Cytidine [periplasm]
   Genes: ECs0268 or ECs1012 or ompN or ECs3104

74. D-LACtex
   D-Lactate [extracellular] <-> D-Lactate [periplasm]
   Genes: ECs0268 or ECs1012 or ompN or ECs3104

75. D-Alanine transport via diffusion (extracellular to periplasm) (DALAtex)
   D-Alanine [extracellular] <-> D-Alanine [periplasm]
   Genes: ECs0268 or ECs1012 or ompN or ECs3104

76. DAMP transport via diffusion (extracellular to periplasm) (DAMPtex)
   dAMP [extracellular] <-> dAMP [periplasm]
   Genes: ECs0268 or ECs1012 or ompN or ECs3104

77. 1,5-Diaminopentane transport via diffusion (extracellular to periplasm) (DAPtex)
   1,5-Diaminopentane [extracellular] <-> 1,5-Diaminopentane [periplasm]
   Genes: ECs0268 or ECs1012 or ompN or ECs3104

78. 2-dehydro-3-deoxy-D-gluconate transport via diffusion (extracellular to periplasm) (DDGLCNtex)
   2-Dehydro-3-deoxy-D-gluconate [extracellular] <-> 2-Dehydro-3-deoxy-D-gluconate [periplasm]
   Genes: ECs1012 or ompN or ECs3104 or ECs0268

79. DGMP transport via diffusion (extracellular to periplasm) (DGMPtex)
   dGMP [extracellular] <-> dGMP [periplasm]
   Genes: ECs0268 or ECs1012 or ompN or ECs3104

80. Deoxyguanosine transport via diffusion (extracellular to periplasm) (DGSNtex)
   Deoxyguanosine [extracellular] <-> Deoxyguanosine [periplasm]
   Genes: ECs0268 or ECs1012 or ompN or ECs3104

81. Dihydroxyacetone transport via diffusion (extracellular to periplasm) (DHAtex)
   Dihydroxyacetone [extracellular] <-> Dihydroxyacetone [periplasm]
   Genes: ECs0268 or ECs1012 or ompN or ECs3104

82. DIMP transport via diffusion (extracellular to periplasm) (DIMPtex)
   dIMP [extracellular] <-> dIMP [periplasm]
   Genes: ECs0268 or ECs1012 or ompN or ECs3104

83. Deoxyinosine transport via diffusion (extracellular to periplasm) (DINStex)
   Deoxyinosine [extracellular] <-> Deoxyinosine [periplasm]
   Genes: ECs0268 or ECs1012 or ompN or ECs3104

84. Dimethyl sulfoxide transport via diffusion (extracellular to periplasm) (DMSOtex)
   Dimethyl sulfoxide [extracellular] <-> Dimethyl sulfoxide [periplasm]
   Genes: ECs0268 or ECs1012 or ompN or ECs3104

85. Dimethyl sulfide transport via diffusion (extracellular to periplasm) (DMStex)
   Dimethyl sulfide [extracellular] <-> Dimethyl sulfide [periplasm]
   Genes: ECs0268 or ECs1012 or ompN or ECs3104

86. Dopamine transport via diffusion (extracellular to periplasm) (DOPAtex)
   Dopamine [extracellular] <-> Dopamine [periplasm]
   Genes: ECs0268 or ECs1012 or ompN or ECs3104

87. Doxorubicin transport via diffusion (extracellular to periplasm) (DOXRBCNtex)
   doxorubicin [extracellular] <-> doxorubicin [periplasm]
   Genes: ompN or ECs3104 or ECs1012 or ECs0268

88. D-serine transport via diffusion (extracellular to periplasm) (DSERtex)
   D-Serine [extracellular] <-> D-Serine [periplasm]
   Genes: ECs0268 or ECs1012 or ompN or ECs3104

89. DTMP transport via diffusion (extracellular to periplasm) (DTMPtex)
   dTMP [extracellular] <-> dTMP [periplasm]
   Genes: ECs0268 or ECs1012 or ompN or ECs3104

90. DUMP transport via diffusion (extracellular to periplasm) (DUMPtex)
   dUMP [extracellular] <-> dUMP [periplasm]
   Genes: ECs0268 or ECs1012 or ompN or ECs3104

91. Ethanolamine transport via diffusion (extracellular) (ETHAtex)
   Ethanolamine [extracellular] <-> Ethanolamine [periplasm]
   Genes: ECs0268 or ECs1012 or ompN or ECs3104

92. Ethanesulfonate transport via diffusion (extracellular to periplasm) (ETHSO3tex)
   ethanesulfonate [extracellular] <-> ethanesulfonate [periplasm]
   Genes: ECs0268 or ECs1012 or ompN or ECs3104

93. Ethanol transport via diffusion (extracellular to periplasm) (ETOHtex)
   Ethanol [extracellular] <-> Ethanol [periplasm]
   Genes: ECs0268 or ECs1012 or ompN or ECs3104

94. Fructose 6-phosphate transport via diffusion (extracellular to periplasm) (F6Ptex)
   D-Fructose 6-phosphate [extracellular] <-> D-Fructose 6-phosphate [periplasm]
   Genes: ECs0268 or ECs1012 or ompN or ECs3104

95. Formaldehyde transport via diffusion (extracellular to periplasm) (FALDtex)
   Formaldehyde [extracellular] <-> Formaldehyde [periplasm]
   Genes: ECs0268 or ECs1012 or ompN or ECs3104

96. Iron (II) transport via diffusion (extracellular to periplasm) (FE2tex)
   Fe2+ [extracellular] <-> Fe2+ [periplasm]
   Genes: ECs0268 or ECs1012 or ompN or ECs3104

97. Iron (III) transport via diffusion (extracellular to periplasm) (FE3tex)
   Fe3+ [extracellular] <-> Fe3+ [periplasm]
   Genes: ECs0268 or ECs1012 or ompN or ECs3104

98. Formate transport via diffusion (extracellular to periplasm) (FORtex)
   Formate [extracellular] <-> Formate [periplasm]
   Genes: ECs0268 or ECs1012 or ompN or ECs3104

99. Fructoselysine transporter via diffusion (extracellular) (FRULYStex)
   fructoselysine [extracellular] <-> fructoselysine [periplasm]
   Genes: ECs0268 or ECs1012 or ompN or ECs3104

100. D-fructuronate transport via diffusion (extracellular) (FRUURtex)
   D-Fructuronate [extracellular] <-> D-Fructuronate [periplasm]
   Genes: ECs0268 or ECs1012 or ompN or ECs3104

101. D-fructose transport via diffusion (extracellular to periplasm) (FRUtex)
   D-Fructose [extracellular] <-> D-Fructose [periplasm]
   Genes: ECs0268 or ECs1012 or ompN or ECs3104

102. L-fucose transport via diffusion (extracellular to periplasm) (FUCtex)
   L-Fucose [extracellular] <-> L-Fucose [periplasm]
   Genes: ECs0268 or ECs1012 or ompN or ECs3104

103. Fumarate transport via diffusion (extracellular to periplasm) (FUMtex)
   Fumarate [extracellular] <-> Fumarate [periplasm]
   Genes: ECs0268 or ECs1012 or ompN or ECs3104

104. Fusidic acid transport via diffusion (extracellular to periplasm) (FUSAtex)
   fusidic acid [extracellular] <-> fusidic acid [periplasm]
   Genes: ompN or ECs3104 or ECs1012 or ECs0268

105. D-glucose 1-phosphate transport via diffusion (G1Ptex)
   D-Glucose 1-phosphate [extracellular] <-> D-Glucose 1-phosphate [periplasm]
   Genes: ECs0268 or ECs1012 or ompN or ECs3104

106. Glycero-3-phosphocholine transport via diffusion (extracellular to periplasm) (G3PCtex)
   sn-Glycero-3-phosphocholine [extracellular] <-> sn-Glycero-3-phosphocholine [periplasm]
   Genes: ECs0268 or ECs1012 or ompN or ECs3104

107. Glycero-3-phosphoethanolamine transport via diffusion (extracellular to periplasm) (G3PEtex)
   sn-Glycero-3-phosphoethanolamine [extracellular] <-> sn-Glycero-3-phosphoethanolamine [periplasm]
   Genes: ECs1012 or ompN or ECs3104 or ECs0268

108. Glycerophoglycerol transport via diffusion (extracellular to periplasm) (G3PGtex)
   Glycerophosphoglycerol [extracellular] <-> Glycerophosphoglycerol [periplasm]
   Genes: ECs0268 or ECs1012 or ompN or ECs3104

109. Glycero-3-phospho-1-inositol transport via diffusion (extracellular to periplasm) (G3PItex)
   sn-Glycero-3-phospho-1-inositol [extracellular] <-> sn-Glycero-3-phospho-1-inositol [periplasm]
   Genes: ECs0268 or ECs1012 or ompN or ECs3104

110. Glycerophosphserine transport via diffusion (extracellular to periplasm) (G3PStex)
   Glycerophosphoserine [extracellular] <-> Glycerophosphoserine [periplasm]
   Genes: ECs0268 or ECs1012 or ompN or ECs3104

111. Glucose 6-phosphate transport via diffusion (extracellular to periplasm) (G6Ptex)
   D-Glucose 6-phosphate [extracellular] <-> D-Glucose 6-phosphate [periplasm]
   Genes: ECs0268 or ECs1012 or ompN or ECs3104

112. D-galactose 1-phosphate transport via diffusion (extracellular to periplasm) (GAL1Ptex)
   alpha-D-Galactose 1-phosphate [extracellular] <-> alpha-D-Galactose 1-phosphate [periplasm]
   Genes: ECs0268 or ECs1012 or ompN or ECs3104

113. Beta D-galactose transport via diffusion (extracellular to periplasm) (GALBDtex)
   beta D-Galactose [extracellular] <-> beta D-Galactose [periplasm]
   Genes: ECs0268 or ECs1012 or ompN or ECs3104

114. L-galactonate transport via diffusion (extracellular to periplasm) (GALCTNLtex)
   L-Galactonate [extracellular] <-> L-Galactonate [periplasm]
   Genes: ECs3104 or ompN or ECs1012 or ECs0268

115. D-galactonate transport via diffusion (extracellular to periplasm) (GALCTNtex)
   D-Galactonate [extracellular] <-> D-Galactonate [periplasm]
   Genes: ECs0268 or ECs1012 or ompN or ECs3104

116. D-galactarte transport via diffusion (extracellular to periplasm) (GALCTtex)
   D-Galactarate [extracellular] <-> D-Galactarate [periplasm]
   Genes: ECs0268 or ECs1012 or ompN or ECs3104

117. Galactitol transport via diffusion (extracellular to periplasm) (GALTtex)
   Galactitol [extracellular] <-> Galactitol [periplasm]
   Genes: ECs0268 or ECs1012 or ompN or ECs3104

118. D-galacturonate transport via diffusion (extracellular to periplasm) (GALURtex)
   D-Galacturonate [extracellular] <-> D-Galacturonate [periplasm]
   Genes: ECs0268 or ECs1012 or ompN or ECs3104

119. D-galactose transport via diffusion (extracellular to periplasm) (GALtex)
   D-Galactose [extracellular] <-> D-Galactose [periplasm]
   Genes: ECs0268 or ECs1012 or ompN or ECs3104

120. D-glucosamine 6-phosphate transport via diffusion (extracellular to periplasm) (GAMAN6Ptex)
   D-Glucosamine 6-phosphate [extracellular] <-> D-Glucosamine 6-phosphate [periplasm]
   Genes: ECs0268 or ECs1012 or ompN or ECs3104

121. D-glucosamine transport via diffusion (extracellular to periplasm) (GAMtex)
   D-Glucosamine [extracellular] <-> D-Glucosamine [periplasm]
   Genes: ECs0268 or ECs1012 or ompN or ECs3104

122. Gamma-butyrobetaine transport via diffusion (extracellular to periplasm) (GBBTNtex)
   gamma-butyrobetaine [extracellular] <-> gamma-butyrobetaine [periplasm]
   Genes: ECs0268 or ECs1012 or ompN or ECs3104

123. GDP transport via diffusion (extracellular to periplasm) (GDPtex)
   GDP [extracellular] <-> GDP [periplasm]
   Genes: ompN or ECs3104 or ECs1012 or ECs0268

124. D-gluconate transport via diffusion (extracellular to periplasm) (GLCNtex)
   D-Gluconate [extracellular] <-> D-Gluconate [periplasm]
   Genes: ECs0268 or ECs1012 or ompN or ECs3104

125. D-glucarate transport via diffusion (extracellular to periplasm) (GLCRtex)
   D-Glucarate [extracellular] <-> D-Glucarate [periplasm]
   Genes: ECs0268 or ECs1012 or ompN or ECs3104

126. D-glucuronate 1-phosphate transport via diffusion (extracellular to periplasm) (GLCUR1Ptex)
   D-Glucuronate 1-phosphate [extracellular] <-> D-Glucuronate 1-phosphate [periplasm]
   Genes: ECs0268 or ECs1012 or ompN or ECs3104

127. D-glucuronat transport via diffusion (extracellular to periplasm) (GLCURtex)
   D-Glucuronate [extracellular] <-> D-Glucuronate [periplasm]
   Genes: ECs0268 or ECs1012 or ompN or ECs3104

128. Glucose transport via diffusion (extracellular to periplasm) (GLCtex)
   D-Glucose [extracellular] <-> D-Glucose [periplasm]
   Genes: ECs0268 or ECs1012 or ompN or ECs3104

129. L-glutamine transport via diffusion (extracellular to periplasm) (GLNtex)
   L-Glutamine [extracellular] <-> L-Glutamine [periplasm]
   Genes: ECs0268 or ECs1012 or ompN or ECs3104

130. L-glutamate transport via diffusion (extracellular to periplasm) (GLUtex)
   L-Glutamate [extracellular] <-> L-Glutamate [periplasm]
   Genes: ECs0268 or ECs1012 or ompN or ECs3104

131. Glyceraldehyde transport via diffusion (extracellular to periplasm) (GLYALDtex)
   D-Glyceraldehyde [extracellular] <-> D-Glyceraldehyde [periplasm]
   Genes: ECs0268 or ECs1012 or ompN or ECs3104

132. Glycine betaine transport via diffusion (extracellular to periplasm) (GLYBtex)
   Glycine betaine [extracellular] <-> Glycine betaine [periplasm]
   Genes: ECs0268 or ECs1012 or ompN or ECs3104

133. Glycerol-2-phosphate transport via diffusion (extracellular to periplasm) (GLYC2Ptex)
   Glycerol 2-phosphate [extracellular] <-> Glycerol 2-phosphate [periplasm]
   Genes: ECs3104 or ECs0268 or ECs1012 or ompN